lane821s003035_bin.1.p (franciscozorrilla/soil_auxo): Methionine Metabolism
Organism: an organism or community that the file does not name
22 reactions and 19 genes.
The model file names no subsystems; reactions are grouped by the subsystem or pathway that their identifiers have in BiGG, VMH, KEGG or MetaCyc, so a group may be only a fragment of its pathway.

1. 1 2 dihydroxy 3 keto 5 methylthiopentene dioxygenase  2 keto 4 methylthiobutyrate
   1 2 dihydroxy 3 keto 5 methylthiopentene + O2 => 2-keto-4-methylthiobutyrate + Formate  (cytosol)
   Genes: NODE_1_length_1547047_cov_986_860280_837

2. Homoserine O trans acetylase, EC 2.3.1.31
   Acetyl-CoA + L-Homoserine => O Acetyl L homoserine + CoA  (cytosol)
   Genes: NODE_1_length_1547047_cov_986_860280_154 or NODE_8_length_142857_cov_1453_311157_42

3. O acetylhomoserine  thiol  lyase, EC 2.5.1.49
   O Acetyl L homoserine + Hydrogen sulfide => Acetate + H+ + L-Homocysteine  (cytosol)
   Genes: NODE_8_length_142857_cov_1453_311157_43

4. Adenosylhomocysteinase, EC 3.3.1.1
   S-Adenosyl-L-homocysteine + H2O <=> Adenosine + L-Homocysteine  (cytosol)

5. Cystathionine beta synthase, EC 4.2.1.22
   L-Homocysteine + L-Serine => L-Cystathionine + H2O  (cytosol)
   Genes: NODE_1_length_1547047_cov_986_860280_502

6. Cystathionine g lyase, EC 4.4.1.1
   L-Cystathionine + H2O => 2-Oxobutanoate + L-Cysteine + Ammonium  (cytosol)
   Genes: NODE_1_length_1547047_cov_986_860280_234 or NODE_1_length_1547047_cov_986_860280_503

7. O-succinylhomoserine lyase (L-cysteine), EC 2.5.1.48
   L-Cysteine + O-Succinyl-L-homoserine => L-Cystathionine + H+ + Succinate  (cytosol)
   Genes: NODE_1_length_1547047_cov_986_860280_610

8. Cystathionine b-lyase, EC 4.4.1.8
   L-Cystathionine + H2O => L-Homocysteine + Ammonium + Pyruvate  (cytosol)
   Genes: NODE_1_length_1547047_cov_986_860280_609 or NODE_4_length_442511_cov_1292_584951_428

9. Homocysteine S-methyltransferase, EC 2.1.1.10
   S-Adenosyl-L-methionine + L-Homocysteine => S-Adenosyl-L-homocysteine + H+ + L-Methionine  (cytosol)
   Genes: NODE_11_length_60502_cov_106_577145_22

10. S-adenosylhomocysteine nucleosidase, EC 3.2.2.9
   S-Adenosyl-L-homocysteine + H2O => Adenine + S-Ribosyl-L-homocysteine  (cytosol)
   Genes: NODE_1_length_1547047_cov_986_860280_501 or NODE_3_length_846131_cov_785_661215_233

11. S-ribosylhomocysteine cleavage enzyme, EC 4.4.1.21
   S-Ribosyl-L-homocysteine => 4,5-dihydroxy-2,3-pentanedione + L-Homocysteine  (cytosol)
   Genes: NODE_1_length_1547047_cov_986_860280_84

12. Methionine synthase, EC 2.1.1.13
   5-Methyltetrahydrofolate + L-Homocysteine => H+ + L-Methionine + 5,6,7,8-Tetrahydrofolate  (cytosol)
   Genes: NODE_1_length_1547047_cov_986_860280_612 or NODE_1_length_1547047_cov_986_860280_876

13. Methionine adenosyltransferase, EC 2.5.1.6
   ATP + H2O + L-Methionine => S-Adenosyl-L-methionine + Phosphate + Diphosphate  (cytosol)
   Genes: NODE_1_length_1547047_cov_986_860280_123

14. Cytosine 5 methyltransferase, EC 2.1.1.37
   S-Adenosyl-L-methionine + Cytosine <=> 5-Methylcytosine + S-Adenosyl-L-homocysteine + H+  (cytosol)

15. Methionine g lyase, EC 4.4.1.11
   H2O + L-Methionine => 2-Oxobutanoate + Methanethiol + Ammonium  (cytosol)
   Genes: NODE_1_length_1547047_cov_986_860280_234

16. Methionine oxidation (spontaneous)
   Hydrogen peroxide + L-Methionine => H2O + L-Methionine Sulfoxide  (cytosol)
   Genes: none (spontaneous)

17. L-methionine-S-oxide reductase, EC 1.8.4.13, 1.8.4.14
   L-Methionine Sulfoxide + Reduced thioredoxin => H2O + L-Methionine + Oxidized thioredoxin  (cytosol)
   Genes: NODE_4_length_442511_cov_1292_584951_348 or NODE_5_length_303831_cov_1183_201479_106

18. Methionine oxidation 2 (spontaneous)
   Hydrogen peroxide + L-Methionine => H2O + L-methionine-R-sulfoxide  (cytosol)
   Genes: none (spontaneous)

19. L-methionine-R-sulfoxide reductase, EC 1.8.4.14
   L-methionine-R-sulfoxide + Reduced thioredoxin => H2O + L-Methionine + Oxidized thioredoxin  (cytosol)
   Genes: NODE_4_length_442511_cov_1292_584951_348 or NODE_5_length_303831_cov_1183_201479_106

20. O succinylhomoserine lyase  H2S, EC 2.5.1.-, 2.5.1.48
   Hydrogen sulfide + O-Succinyl-L-homoserine <=> L-Homocysteine + Succinate + H+  (cytosol)
   Genes: NODE_1_length_1547047_cov_986_860280_610

21. Homoserine O-succinyltransferase, EC 2.3.1.46
   L-Homoserine + Succinyl-CoA => CoA + O-Succinyl-L-homoserine  (cytosol)
   Genes: NODE_8_length_142857_cov_1453_311157_42

22. O succinylhomoserine lyase  elimination   reversible, EC 2.5.1.48, 4.2.99.9
   H2O + O-Succinyl-L-homoserine => 2-Oxobutanoate + H+ + Ammonium + Succinate  (cytosol)
   Genes: NODE_1_length_1547047_cov_986_860280_610

Genes: NODE_1_length_1547047_cov_986_860280_501, NODE_3_length_846131_cov_785_661215_233, NODE_8_length_142857_cov_1453_311157_43, NODE_1_length_1547047_cov_986_860280_234, NODE_1_length_1547047_cov_986_860280_503, NODE_1_length_1547047_cov_986_860280_609, NODE_4_length_442511_cov_1292_584951_428, NODE_1_length_1547047_cov_986_860280_502, NODE_1_length_1547047_cov_986_860280_837, NODE_11_length_60502_cov_106_577145_22, NODE_1_length_1547047_cov_986_860280_154, NODE_8_length_142857_cov_1453_311157_42, NODE_1_length_1547047_cov_986_860280_123, NODE_1_length_1547047_cov_986_860280_612, NODE_1_length_1547047_cov_986_860280_876, NODE_4_length_442511_cov_1292_584951_348, NODE_5_length_303831_cov_1183_201479_106, NODE_1_length_1547047_cov_986_860280_84, NODE_1_length_1547047_cov_986_860280_610